# beta-Lactam resistance - Wolbachia endosymbiont of Dipetalonema caudispina
KEGG pathway weu01501
Organism: Wolbachia endosymbiont of Dipetalonema caudispina (Prokaryotes > Bacteria > Alphaproteobacteria > Wolbachia)
The steps and any description are KEGG's general ones. This genome's genes are matched to them by orthology.
Class: Human Diseases > Drug resistance: antimicrobial

The beta-lactam antibiotics are the most widely used group of antibiotics, which exert their effect by interfering with the structural crosslinking of peptidoglycans in bacterial cell walls. Over the past decades, a rapid increase in the number of beta-lactam-resistant clinical isolates is observed. Bacterial resistance to beta-lactam antibiotics can be achieved by any of the following strategies: producing inactivating enzymes called beta-lactamases, altering the beta-lactam targets of penicillin-binding proteins (PBPs), reducing transport of beta-lactams into the periplasmic space via changes in porins, and using the mechanisms for exclusion of beta-lactams by way of efflux pumps. Resistance may result from intrinsic properties of organisms, through gene mutations, and through plasmid- and transposon-specified genes.

## Interactions and regulation (reference wiring, genes placed by orthology)
* Key: -> activation, -| inhibition, => induced expression, =| repressed expression, --- binding, -+- dissociation, ..> indirect effect, -/- lost interaction, ... state change.
* beta-Lactam antibiotics -| GOY14_00335 [mrdA]; GOY14_02540 [tolC]

## Genes
* GOY14_02540: hypothetical protein [K12340]
* GOY14_00335: penicillin-binding protein [K05515; EC 3.4.16.4]
